Pyruvate metabolism in Lacticaseibacillus rhamnosus
Subsystem of Lactobacillus rhamnosus strain Lrh21 (Tjmoutinho/Lactobacillus), a genome-scale metabolic model of Lacticaseibacillus rhamnosus. It holds 10 reactions and 19 genes.
The model file names no subsystems; reactions are grouped by the subsystem or pathway that their identifiers have in BiGG, VMH, KEGG or MetaCyc, so a group may be only a fragment of its pathway.

- 2 Cytochrome c3+ + D-Lactate <=> Pyruvate + 2 H+ + 2 Cytochrome c2+ in the cytosol. (R)-Lactate:ferricytochrome-c 2-oxidoreductase (EC 1.1.2.4), encoded by 47715_._161_._peg_._1797 or 47715_._161_._peg_._412.
- O2 + Phosphate + Pyruvate + H+ => CO2 + H2O2 + Acetylphosphate in the cytosol. Pyruvate:oxygen 2-oxidoreductase (phosphorylating) (EC 1.2.3.3), encoded by 47715_._161_._peg_._396 or 47715_._161_._peg_._50.
- NAD + D-Lactate <=> NADH + Pyruvate + H+ in the cytosol. (R)-Lactate:NAD+ oxidoreductase (EC 1.1.1.28), encoded by (47715_._161_._peg_._1797 or 47715_._161_._peg_._412) or (47715_._161_._peg_._1797 or 47715_._161_._peg_._412).
- 2 Cytochrome c3+ + L-Lactate <=> Pyruvate + 2 H+ + 2 Cytochrome c2+ in the cytosol. (S)-Lactate:ferricytochrome-c 2-oxidoreductase (EC 1.1.2.3), encoded by 47715_._161_._peg_._1417 or 47715_._161_._peg_._1932 or 47715_._161_._peg_._1994 or 47715_._161_._peg_._994.
- ATP + Phosphate + Pyruvate <=> PPi + AMP + Phosphoenolpyruvate + 2 H+ in the cytosol. ATP:pyruvate,phosphate phosphotransferase (EC 2.7.9.1), encoded by 47715_._161_._peg_._1632.
- Acetyl-CoA + Formate <=> CoA + Pyruvate in the cytosol. Acetyl-CoA:formate C-acetyltransferase (EC 2.3.1.54), encoded by 47715_._161_._peg_._1078 or 47715_._161_._peg_._1079.
- Oxaloacetate + H+ => CO2 + Pyruvate in the cytosol. oxaloacetate carboxy-lyase (pyruvate-forming) (EC 1.1.1.38, 1.1.1.40, 4.1.1.112), encoded by 47715_._161_._peg_._2291 or 47715_._161_._peg_._2299 or 47715_._161_._peg_._2298 or 47715_._161_._peg_._1157.
- NAD + L-Malate => NADH + CO2 + Pyruvate in the cytosol. (S)-malate:NAD+ oxidoreductase (decarboxylating) (EC 1.1.1.38, 1.1.1.39), encoded by 47715_._161_._peg_._2596.
- NADP + L-Malate => NADPH + CO2 + Pyruvate in the cytosol. (S)-Malate:NADP+ oxidoreductase(oxaloacetate-decarboxylating) (EC 1.1.1.40), encoded by 47715_._161_._peg_._2527.
- L-Lactate <=> Formate + Acetaldehyde in the cytosol. (S)-lactate acetaldehyde-lyase (formate-forming) (EC 4.1.2.36), encoded by 47715_._161_._peg_._2198 or 47715_._161_._peg_._2936.

Genes: 47715_._161_._peg_._396, 47715_._161_._peg_._50, 47715_._161_._peg_._1797, 47715_._161_._peg_._412, 47715_._161_._peg_._2291, 47715_._161_._peg_._2299, 47715_._161_._peg_._2298, 47715_._161_._peg_._1157, 47715_._161_._peg_._1417, 47715_._161_._peg_._1932, 47715_._161_._peg_._1994, 47715_._161_._peg_._994, 47715_._161_._peg_._1632, 47715_._161_._peg_._2596, 47715_._161_._peg_._2527, 47715_._161_._peg_._2198, 47715_._161_._peg_._2936, 47715_._161_._peg_._1078, 47715_._161_._peg_._1079